Taurine and hypotaurine metabolism - Escherichia coli JJ1886
KEGG pathway ecoj00430
Organism: Escherichia coli JJ1886 (Prokaryotes > Bacteria > Enterobacteria > Escherichia)
Derived from the reference map by orthology, which does not show that the pathway is active here.
Class: Metabolism > Metabolism of other amino acids

Phosphate acetyltransferase-acetate kinase pathway, acetyl-CoA => acetate (module M00579, complete in this genome)
(1) Acetyl-CoA <=> Acetyl phosphate. Acetyl-CoA + Orthophosphate <=> CoA + Acetyl phosphate (R00230, EC 2.3.1.8). Catalysed by phosphate acetyltransferase: P423_12825.
(2) Acetyl phosphate <=> Acetate. ATP + Acetate <=> ADP + Acetyl phosphate (R00315, EC 2.7.2.1). Catalysed by acetate kinase: P423_12820.

Further reactions
* L-Cysteate => Taurine. L-Cysteate <=> Taurine + CO2 (R01682, EC 4.1.1.15). Catalysed by glutamate decarboxylase: P423_08265, P423_19575.
* Taurine => 5-L-Glutamyl-taurine. (5-L-Glutamyl)-peptide + Taurine <=> Peptide + 5-L-Glutamyl-taurine (R01687, EC 2.3.2.2). Catalysed by gamma-glutamyltranspeptidase / glutathione hydrolase: ggt (P423_19175).
* Taurine => Aminoacetaldehyde + Sulfite. Taurine + 2-Oxoglutarate + Oxygen <=> Sulfite + Aminoacetaldehyde + Succinate + CO2 (R05320, EC 1.14.11.17). Catalysed by taurine dioxygenase: tauD (P423_01895).
* 3-Sulfino-L-alanine => Hypotaurine. 3-Sulfino-L-alanine <=> Hypotaurine + CO2 (R02466, EC 4.1.1.15). Catalysed by glutamate decarboxylase: P423_08265, P423_19575.

Modules complete in this genome
* Phosphate acetyltransferase-acetate kinase pathway, acetyl-CoA => acetate (M00579)
